One subsystem of DatasetS2_GS_v3 (QCSB/FEM_GEM), a genome-scale metabolic model of Geobacter sulfurreducens PCA: 12 reactions and 4 genes.
The model file names no subsystems; reactions are grouped by the subsystem or pathway that their identifiers have in BiGG, VMH, KEGG or MetaCyc, so a group may be only a fragment of its pathway.

1. adenosylcobinamide-phosphate synthase, EC 6.3.1.10
   ATP + adenosyl-cobyric acid + D-1-Aminopropan-2-ol O-phosphate → H+ + ADP + Phosphate + Adenosyl cobinamide phosphate  (cytosol)

2. precorrin-4 C11-methyltransferase, EC 2.1.1.133
   S-Adenosyl-L-methionine + cobalt-precorrin 4 → H+ + S-Adenosyl-L-homocysteine + cobalt-precorrin 5  (cytosol)

3. precorrin-5 C1-methyltransferase, EC 2.1.1.-
   H2O + S-Adenosyl-L-methionine + 0.5 NADH + cobalt-precorrin 5 → 1.5 H+ + S-Adenosyl-L-homocysteine + 0.5 NAD+ + Acetaldehyde + Cobalt-precorrin 6  (cytosol)

4. precorrin-6Y C5,15-methyltransferase (decarboxylating), EC 2.1.1.132
   2 S-Adenosyl-L-methionine + Cobalt-dihydro-precorrin 6 → H+ + 2 S-Adenosyl-L-homocysteine + CO2 + Cobalt-precorrin 8  (cytosol)

5. precorrin-8X methylmutase, EC 5.4.99.60
   Cobalt-precorrin 8 ⇌ Cobyrinate  (cytosol)

6. Cob(II)yrinate a,c-diamide synthase (glutamine-hydrolysing)
   2 H2O + 4 ATP + 2 Cobyrinate + 4 L-Glutamine → 2 H+ + 4 ADP + 4 L-Glutamate + 2 Diphosphate + 2 Cob(II)yrinate a,c diamide  (cytosol)

7. hydroxymethylpyrimidine kinase (CTP)
   CTP + 4-Amino-5-hydroxymethyl-2-methylpyrimidine → H+ + CDP + 4-Amino-2-methyl-5-phosphomethylpyrimidine  (cytosol)
   Genes: GSU0605

8. hydroxymethylpyrimidine kinase (UTP)
   UTP + 4-Amino-5-hydroxymethyl-2-methylpyrimidine → H+ + UDP + 4-Amino-2-methyl-5-phosphomethylpyrimidine  (cytosol)
   Genes: GSU0605

9. hydroxymethylpyrimidine kinase (GTP)
   GTP + 4-Amino-5-hydroxymethyl-2-methylpyrimidine → H+ + GDP + 4-Amino-2-methyl-5-phosphomethylpyrimidine  (cytosol)
   Genes: GSU0605

10. 5,10-methylenetetrahydrofolate reductase (FADH2), EC 1.7.99.5
   H+ + 5,10-Methylenetetrahydrofolate + FADH2 → FAD + 5-Methyltetrahydrofolate  (cytosol)
   Genes: GSU2974 or GSU0860

11. phosphopantothenate-cysteine ligase, EC 6.3.2.5
   CTP + L-Cysteine + D-4'-Phosphopantothenate → H+ + Phosphate + CDP + N-((R)-4-Phosphopantothenoyl)-L-cysteine  (cytosol)
   Genes: GSU1124

12. sirohydrochlorin cobaltochelatase, EC 4.99.1.3
   Co2+ + 0.5 NAD+ + dihydrosirohydrochlorin → 1.5 H+ + 0.5 NADH + cobalt-precorrin 2  (cytosol)

Genes: GSU0605, GSU2974, GSU0860, GSU1124

Subsystem: Vitamins and Cofactor Biosynthesis